One subsystem of model_project_jg_please_work (BioSystemsUM/biomeneco), a genome-scale metabolic model of an organism or community that the file does not name: 10 reactions and 9 genes.

reaction | equation | compartment | EC | gene rule | PMID
Trypanothione + Tryparedoxin disulfide => Trypanothione disulfide + Tryparedoxin | Trypanothione + Tryparedoxin disulfide -> Trypanothione disulfide + Tryparedoxin | inlasmic | - | - | -
Trypanothione + Dehydroascorbate <=> Trypanothione disulfide + Ascorbate | Trypanothione + Dehydroascorbate <-> Trypanothione disulfide + Ascorbate | inlasmic | - | - | -
Cys-Gly + H2O <=> L-Cysteine + Glycine | Cys-Gly + H2O <-> L-Cysteine + Glycine | inlasmic | 3.4.11.23, 3.4.11.2, 3.4.11.1 | WP_014407105.1 | -
ATP + gamma-L-Glutamyl-L-cysteine + Glycine => ADP + Orthophosphate + Glutathione | Glycine + gamma-L-Glutamyl-L-cysteine + ATP -> ADP + Orthophosphate + Glutathione + H+ | inlasmic | 6.3.2.3 | WP_010872163.1 | -
2 Glutathione + ROOH <=> Glutathione disulfide + H2O + ROH | ROOH + 2 Glutathione <-> Glutathione disulfide + ROH + H2O | inlasmic | 1.11.1.27 | WP_010872009.1 or WP_010872406.1 | -
2 Glutathione + NADP+ <=> Glutathione disulfide + NADPH + H+ | NADP+ + 2 Glutathione <-> NADPH + Glutathione disulfide + H+ | inlasmic | 1.8.1.7 | WP_010871709.1 | -
beta-D-Glucose 6-phosphate + NADP+ <=> D-Glucono-1,5-lactone 6-phosphate + NADPH + H+ | NADP+ + beta-D-Glucose 6-phosphate <-> D-Glucono-1,5-lactone 6-phosphate + NADPH + H+ | inlasmic | 1.1.1.49, 1.1.1.363 | WP_010872081.1 | -
Isocitrate + NADP+ => NADPH + CO2 + 2-Oxoglutarate | NADP+ + Isocitrate -> NADPH + CO2 + 2-Oxoglutarate | inlasmic | 1.1.1.42 | WP_010871465.1 | -
ATP + 5-Oxoproline + 2 H2O <=> ADP + Orthophosphate + L-Glutamate | ATP + 5-Oxoproline + 2 H2O <-> ADP + Orthophosphate + L-Glutamate + H+ | inlasmic | 3.5.2.9 | WP_010873956.1 | -
NADP+ + 6-Phospho-D-gluconate <=> NADPH + CO2 + D-Ribulose 5-phosphate | NADP+ + 6-Phospho-D-gluconate <-> D-Ribulose 5-phosphate + NADPH + CO2 | inlasmic | 1.1.1.44 | WP_014407132.1 | -

Genes: WP_010872009.1, WP_010872406.1, WP_014407105.1, WP_010872081.1, WP_010872163.1, WP_010871709.1, WP_010871465.1, WP_010873956.1, WP_014407132.1

Subsystem: Glutathione metabolism